AGORA 1.03 Anaerobiospirillum succiniciproducens DSM 640001: Glutamate metabolism
Organism: Anaerobiospirillum succiniciproducens DSM 640001
4 reactions and 5 genes.

- D-Glutamate <-> L-glutamate(1-) in the cytosol. glutamate racemase (EC 5.1.1.3), encoded by g.207031.CDS.2032 or g.207031.CDS.1820.
- ATP + L-glutamate(1-) + Ammonium -> ADP + L-glutamine + H+ + phosphate in the cytosol. Glutamine Synthetase (EC 6.3.1.2), encoded by g.207031.CDS.2003.
- L-glutamine + H2O -> L-glutamate(1-) + Ammonium in the cytosol. glutaminase (EC 1.4.1.13, 1.4.7.1, 3.5.1.2), encoded by g.207031.CDS.291.
- L-glutamate(1-) + H2O + NADP+ <-> 2-Oxoglutarate + H+ + NADPH + Ammonium in the cytosol. glutamate dehydrogenase (NADP) (EC 1.4.1.13, 1.4.1.3, 1.4.1.4), encoded by g.207031.CDS.2113.